De Novo Triacylglycerol Biosynthesis TG(20:3(8Z,11Z,14Z)/22:4(7Z,10Z,13Z,16Z)/20:4(5Z,8Z,11Z,14Z)) (SMP0035200, PW036102)

Organism: Homo sapiens
Category: Metabolic

Description:
A triglyceride (TG, triacylglycerol, TAG, or triacylglyceride) is an ester derived from glycerol and three fatty acids. Triglycerides are the main constituents of body fat in humans and other animals, as well as vegetable fat. They are also present in the blood to enable the bidirectional transference of adipose fat and blood glucose from the liver, and are a major component of human skin oils. (Wikipedia) De novo biosynthesis of triglycerides is also known as the phosphatidic acid pathway, and it is mainly associated with the liver and adipose tissue. All membrane-localized enzymes are coloured dark green in the image. First, dihydroxyacetone phosphate (or glycerone phosphate) from glycolysis is used by the cytosolic enzyme glycerol-3-phosphate dehydrogenase [NAD(+)] to synthesize sn-glycerol 3-phosphate. Second, the mitochondrial outer membrane enzyme glycerol-3-phosphate acyltransferase esterifies an acyl-group to the sn-1 position of sn-glycerol 3-phosphate to form 1-acyl-sn-glycerol 3-phosphate (lysophosphatidic acid or LPA). The next three steps are localized to the endoplasmic reticulum membrane. The enzyme 1-acyl-sn-glycerol-3-phosphate acyltransferase converts LPA into phosphatidic acid (1,2-diacyl-sn-glycerol 3-phosphate) by esterifying an acyl-group to the sn-2 position of the glycerol backbone. Next, magnesium-dependent phosphatidate phosphatase catalyzes the conversion of phosphatidic acid into diacylglycerol. Last, the enzyme diacylglycerol O-acyltransferase synthesizes triacylglycerol from diacylglycerol and a fatty acyl-CoA.

Reactions:
1. NADH + Dihydroxyacetone phosphate + Hydrogen Ion => NAD + Glycerol 3-phosphate; catalysed by Glycerol-3-phosphate dehydrogenase [NAD(+)], cytoplasmic (GPD1)
2. Dihomo-gamma-Linolenoyl-CoA + Glycerol 3-phosphate => Coenzyme A + LPA(20:3(8Z,11Z,14Z)/0:0); catalysed by Glycerol-3-phosphate acyltransferase 1, mitochondrial (GPAM)
3. LPA(20:3(8Z,11Z,14Z)/0:0) + Adrenoyl-CoA => Coenzyme A + PA(20:3(8Z,11Z,14Z)/22:4(7Z,10Z,13Z,16Z)); catalysed by 1-acyl-sn-glycerol-3-phosphate acyltransferase alpha (AGPAT1)
4. Water + PA(20:3(8Z,11Z,14Z)/22:4(7Z,10Z,13Z,16Z)) => DG(20:3(8Z,11Z,14Z)/22:4(7Z,10Z,13Z,16Z)/0:0) + Phosphate; catalysed by Phosphatidate phosphatase LPIN1 (LPIN1)
5. Arachidonyl-CoA + DG(20:3(8Z,11Z,14Z)/22:4(7Z,10Z,13Z,16Z)/0:0) => Coenzyme A + TG(20:3(8Z,11Z,14Z)/22:4(7Z,10Z,13Z,16Z)/20:4(5Z,8Z,11Z,14Z)); catalysed by Diacylglycerol O-acyltransferase 1 (DGAT1)

Linked pathways:
Glycolysis via Dihydroxyacetone phosphate

Proteins:
Glycerol-3-phosphate acyltransferase 1, mitochondrial (GPAM, Q9HCL2); Glycerol-3-phosphate dehydrogenase [NAD(+)], cytoplasmic (GPD1, P21695); 1-acyl-sn-glycerol-3-phosphate acyltransferase alpha (AGPAT1, Q99943); Diacylglycerol O-acyltransferase 1 (DGAT1, O75907); Phosphatidate phosphatase LPIN1 (LPIN1, Q14693)

Metabolites:
Adrenoyl-CoA; Arachidonyl-CoA; Coenzyme A; DG(20:3(8Z,11Z,14Z)/22:4(7Z,10Z,13Z,16Z)/0:0); Dihomo-gamma-Linolenoyl-CoA; Dihydroxyacetone phosphate; Glycerol 3-phosphate; Hydrogen Ion; LPA(20:3(8Z,11Z,14Z)/0:0); NAD; NADH; PA(20:3(8Z,11Z,14Z)/22:4(7Z,10Z,13Z,16Z)); Phosphate; TG(20:3(8Z,11Z,14Z)/22:4(7Z,10Z,13Z,16Z)/20:4(5Z,8Z,11Z,14Z)); Water

References:
PMID 18238778, PMID 21873652, PMID 16214399, PMID 8944226, PMID 24549054, PMID 7772607, PMID 14702039, PMID 17974005